blankName (saracardoso/Metabolic_Models): Ascorbate and aldarate metabolism
Organism: Homo sapiens
11 reactions and 8 genes.

- hydroxide + monodehydroascorbate -> dehydroascorbic acid + H2O in the cytosol. MAR06393, no gene assigned. PMID 11160563.
- dehydroascorbic acid + H+ + NADPH -> ascorbate + NADP+ in the cytosol. MAR06396, encoded by GLRX2 or GLRX.
- ascorbate + lipoic acid -> dehydroascorbic acid + dihydrolipoate in the cytosol. MAR06394 (EC 1.8.5.-), no gene assigned. PMID 11160563. Closed in the default model.
- dehydroascorbic acid + 2 GSH -> ascorbate + GSSG in the cytosol. MAR08620, no gene assigned. Closed in the default model.
- ascorbate + 2 H+ + 2 O2- -> dehydroascorbic acid + 2 H2O2 in the cytosol. MAR08619, no gene assigned. Closed in the default model.
- dehydroascorbic acid + H2O -> 2,3-diketo-L-gulonate in the cytosol. MAR08621, no gene assigned. Closed in the default model.
- 2,3-diketo-L-gulonate + H2O2 -> 2 H+ + oxalate + threonate in the cytosol. MAR08624, no gene assigned. Closed in the default model.
- D-glucurono-6,3-lactone + H2O -> glucuronate + H+ in the endoplasmic reticulum. MAR08345, no gene assigned. Closed in the default model.
- H2O + L-gulono-1,4-lactone -> H+ + L-gulonate in the endoplasmic reticulum. MAR08346, encoded by RGN. Closed in the default model.
- D-glucurono-6,3-lactone + H+ + NADPH -> L-gulono-1,4-lactone + NADP+ in the cytosol. MAR08348, no gene assigned. Closed in the default model.
- D-glucurono-6,3-lactone + 2 H2O + NAD+ -> D-glucarate + 3 H+ + NADH in the cytosol. MAR08349 (EC 1.2.1.3), encoded by ALDH3A2 or ALDH2 or ALDH1B1 or ALDH9A1 or ALDH7A1. Closed in the default model.